One subsystem of iMM_madrid (HelikarLab/COMO), a genome-scale metabolic model of Mus musculus: 452 reactions and 54 genes (part 2 of 3).

reaction | equation | compartment | EC | gene rule | PMID
Dihydrofolate reversible mitochondrial transport | 7,8-Dihydrofolate [cytosol] ⇌ 7,8-Dihydrofolate [mitochondrion] | several | - | - | -
D lactate transport  mitochondrial | H+ [cytosol] + (R)-Lactate [cytosol] ⇌ H+ [mitochondrion] + (R)-Lactate [mitochondrion] | several | - | Slc16a1 | -
Dimethylglycine transport via diffusion (cytosol to mitochondria) | N,N-Dimethylglycine [cytosol] ⇌ N,N-Dimethylglycine [mitochondrion] | several | - | - | -
DATP transport via ADP antiport | ADP [mitochondrion] + Deoxyadenosine Triphosphate [cytosol] → ADP [cytosol] + Deoxyadenosine Triphosphate [mitochondrion] | several | - | Slc25a19 | -
DATP transport via ATP antiport | ATP [mitochondrion] + Deoxyadenosine Triphosphate [cytosol] → ATP [cytosol] + Deoxyadenosine Triphosphate [mitochondrion] | several | - | Slc25a19 | -
DUTP transport via ADP antiport | ADP [mitochondrion] + Deoxyuridine-5'-Triphosphate [cytosol] → ADP [cytosol] + Deoxyuridine-5'-Triphosphate [mitochondrion] | several | - | Slc25a19 | -
DUTP transport via ATP antiport | ATP [mitochondrion] + Deoxyuridine-5'-Triphosphate [cytosol] → ATP [cytosol] + Deoxyuridine-5'-Triphosphate [mitochondrion] | several | - | Slc25a19 | -
DTTP transport via ATP antiport | ATP [mitochondrion] + Deoxythymidine-5'-Triphosphate [cytosol] → ATP [cytosol] + Deoxythymidine-5'-Triphosphate [mitochondrion] | several | - | Slc25a19 | -
DTTP transport via ADP antiport | ADP [mitochondrion] + Deoxythymidine-5'-Triphosphate [cytosol] → ADP [cytosol] + Deoxythymidine-5'-Triphosphate [mitochondrion] | several | - | Slc25a19 | -
DCTP transport via ADP antiport | ADP [mitochondrion] + Deoxycytidine-5'-Triphosphate [cytosol] → ADP [cytosol] + Deoxycytidine-5'-Triphosphate [mitochondrion] | several | - | Slc25a19 | -
DCTP transport via ATP antiport | ATP [mitochondrion] + Deoxycytidine-5'-Triphosphate [cytosol] → ATP [cytosol] + Deoxycytidine-5'-Triphosphate [mitochondrion] | several | - | Slc25a19 | -
DGTP transport via ATP antiport | ATP [mitochondrion] + Deoxyguanosine-5'-Triphosphate [cytosol] → ATP [cytosol] + Deoxyguanosine-5'-Triphosphate [mitochondrion] | several | - | Slc25a19 | -
DGTP transport via ADP antiport | ADP [mitochondrion] + Deoxyguanosine-5'-Triphosphate [cytosol] → ADP [cytosol] + Deoxyguanosine-5'-Triphosphate [mitochondrion] | several | - | Slc25a19 | -
Formaldehyde transport via diffusion (mitochondrial) | Formaldehyde [mitochondrion] ⇌ Formaldehyde [cytosol] | several | - | - | -
Iron (II) transport | H+ [cytosol] + Iron (Fe2+) [cytosol] → H+ [mitochondrion] + Iron (Fe2+) [mitochondrion] | several | - | - | -
Formate mitochondrial transport | Formate [mitochondrion] ⇌ Formate [cytosol] | several | - | - | -
L-glutamine transport via electroneutral transporter | L-Glutamine [cytosol] → L-Glutamine [mitochondrion] | several | - | - | -
Glyoxylate transport, mitochondrial | Glyoxylate [cytosol] ⇌ Glyoxylate [mitochondrion] | several | - | - | -
Glycine betaine transport via diffusion (mitochondria to cytosol) | Glycine Betaine [mitochondrion] ⇌ Glycine Betaine [cytosol] | several | - | - | -
Glycerol 3 phosphate shuttle | Glycerol 3-Phosphate [cytosol] → Glycerol 3-Phosphate [mitochondrion] | several | - | - | -
Glycerol transport | Glycerol [cytosol] ⇌ Glycerol [mitochondrion] | several | - | - | -
Glycine passive transport to mitochondria | Glycine [cytosol] ⇌ Glycine [mitochondrion] | several | - | - | -
Hydrogen peroxide transport via diffusion, mitochondria | Hydrogen Peroxide [cytosol] → Hydrogen Peroxide [mitochondrion] | several | - | - | -
H2O transport  mitochondrial | H2O [cytosol] ⇌ H2O [mitochondrion] | several | - | Aqp8 | -
Hydroxymethylglutaryl CoA reversible mitochondrial transport | Hydroxymethylglutaryl Coenzyme A [cytosol] ⇌ Hydroxymethylglutaryl Coenzyme A [mitochondrion] | several | - | - | -
Isoleucine transport from mitochondria to cytosol | L-Isoleucine [mitochondrion] ⇌ L-Isoleucine [cytosol] | several | - | - | -
Leucine mitochondrial transport | L-Leucine [cytosol] ⇌ L-Leucine [mitochondrion] | several | - | - | -
L-lactate transport via diffusion (cytosol to mitochondria) | (S)-Lactate [cytosol] → (S)-Lactate [mitochondrion] | several | - | Aqp9 | -
L lactate transport  mitochondrial | H+ [cytosol] + (S)-Lactate [cytosol] → H+ [mitochondrion] + (S)-Lactate [mitochondrion] | several | - | Slc16a1 | -
N-acetyl-L-aspartate transport (mitochondria to cytosol) | N-Acetyl-L-Aspartate [mitochondrion] → N-Acetyl-L-Aspartate [cytosol] | several | - | - | -
Superoxide anion transport via diffusion (mitochondria) | Superoxide [cytosol] ⇌ Superoxide [mitochondrion] | several | - | - | -
O2 transport  diffusion | Oxygen [cytosol] ⇌ Oxygen [mitochondrion] | several | - | - | -
Octanoyl-CoA transport, diffusion | Octanoyl Coenzyme A (N-C8:0 Coenzyme A) [cytosol] → Octanoyl Coenzyme A (N-C8:0 Coenzyme A) [mitochondrion] | several | - | - | -
Phosphatidylcholine flippase | H2O [cytosol] + ATP [cytosol] + Phosphatidylcholine [mitochondrion] → ADP [cytosol] + H+ [cytosol] + Orthophosphate [cytosol] + Phosphatidylcholine [cytosol] | several | - | Atp10a | -
Phosphatidylethanolamine scramblase | Phosphatidylethanolamine [cytosol] ⇌ Phosphatidylethanolamine [mitochondrion] | several | - | - | -
Phosphatidylethanolamine flippase | H2O [cytosol] + ATP [cytosol] + Phosphatidylethanolamine [cytosol] → ADP [cytosol] + H+ [cytosol] + Orthophosphate [cytosol] + Phosphatidylethanolamine [mitochondrion] | several | - | Atp8a1 or Atp10a | -
Protoheme transport (mitochondria) | Protoheme [mitochondrion] ⇌ Protoheme [cytosol] | several | - | - | -
Propanoate transport, mitochondria | Propionate [cytosol] → Propionate [mitochondrion] | several | - | - | -
Pregnenolone intracellular transport | Pregnenolone [cytosol] ⇌ Pregnenolone [mitochondrion] | several | - | - | -
L proline transport  mitochondrial | L-Proline [cytosol] → L-Proline [mitochondrion] | several | - | - | -
Phosphatidylserine flippase | H2O [cytosol] + ATP [cytosol] + Phosphatidylserine [cytosol] → ADP [cytosol] + H+ [cytosol] + Orthophosphate [cytosol] + Phosphatidylserine [mitochondrion] | several | - | Atp8a1 or Atp10a | -
Pyruvate mitochondrial transport via proton symport | H+ [cytosol] + Pyruvate [cytosol] → H+ [mitochondrion] + Pyruvate [mitochondrion] | several | - | Slc16a1 | -
Sarcosine transport (mitochondrial) | Sarcosine [cytosol] → Sarcosine [mitochondrion] | several | - | - | -
Thiocyanate transport via diffusion (mitochondrial) | Thiocyanate [mitochondrion] → Thiocyanate [cytosol] | several | - | - | -
5,6,7,8-Tetrahydrofolate transport, diffusion, mitochondrial | 5,6,7,8-Tetrahydrofolate [cytosol] ⇌ 5,6,7,8-Tetrahydrofolate [mitochondrion] | several | - | - | -
Thiamine monophosphate transport, mitochondrial | H2O [mitochondrion] + Thiamin Monophosphate [cytosol] ⇌ H2O [cytosol] + Thiamin Monophosphate [mitochondrion] | several | - | - | -
Thiamine diphosphate transport in via anion antiport, mitochondria | 2 H2O [mitochondrion] + Thiamine Diphosphate [cytosol] → 2 H2O [cytosol] + Thiamine Diphosphate [mitochondrion] | several | - | - | -
Thiamine transport in via proton symport, mitochondrial | H+ [cytosol] + Thiamin [cytosol] → H+ [mitochondrion] + Thiamin [mitochondrion] | several | - | - | -
Thymd transport | Thymidine [cytosol] ⇌ Thymidine [mitochondrion] | several | - | Slc29a1 | -
Valine reversible mitochondrial transport | L-Valine [cytosol] ⇌ L-Valine [mitochondrion] | several | - | - | -
27 hydroxy cholesterol transport | 27-Hydroxycholesterol [endoplasmic reticulum] ⇌ 27-Hydroxycholesterol [mitochondrion] | several | - | - | -
Transport of 26-Hydroxycholesterol, Intracellular | 27-Hydroxycholesterol [mitochondrion] ⇌ 27-Hydroxycholesterol [cytosol] | several | - | - | -
Lipid, flip-flop intracellular transport | 5Beta-Cholestane-3Alpha,7Alpha-Diol [cytosol] ⇌ 5Beta-Cholestane-3Alpha,7Alpha-Diol [mitochondrion] | several | - | - | -
Lipid, flip-flop intracellular transport | 5Beta-Cholestane-3Alpha,7Alpha,12Alpha-Triol [cytosol] ⇌ 5Beta-Cholestane-3Alpha,7Alpha,12Alpha-Triol [mitochondrion] | several | - | - | -
Mitochondrial Carrier (MC) TCDB:2.A.29.2.2 | Orthophosphate [mitochondrion] + Malonate [cytosol] ⇌ Orthophosphate [cytosol] + Malonate [mitochondrion] | several | - | Slc25a10 | -
Mitochondrial Carrier (MC) TCDB:2.A.29.2.2 | Sulfate [mitochondrion] + Malonate [cytosol] ⇌ Sulfate [cytosol] + Malonate [mitochondrion] | several | - | Slc25a10 | -
Mitochondrial Carrier (MC) TCDB:2.A.29.2.2 | Sulfite [mitochondrion] + Malonate [cytosol] ⇌ Sulfite [cytosol] + Malonate [mitochondrion] | several | - | Slc25a10 | -
Fumarate:sulfite antiport, mitochondrial | Sulfite [mitochondrion] + Fumarate [cytosol] ⇌ Sulfite [cytosol] + Fumarate [mitochondrion] | several | - | Slc25a10 | -
Fumarate:sulfate antiport, mitochondrial | Fumarate [cytosol] + Sulfate [mitochondrion] ⇌ Fumarate [mitochondrion] + Sulfate [cytosol] | several | - | Slc25a10 | -
Fumarate transport, mitochondrial | Orthophosphate [mitochondrion] + Fumarate [cytosol] ⇌ Orthophosphate [cytosol] + Fumarate [mitochondrion] | several | - | Slc25a10 | -
Fumarate:thiosulfate antiport, mitochondrial | Fumarate [cytosol] + Thiosulfate [mitochondrion] ⇌ Fumarate [mitochondrion] + Thiosulfate [cytosol] | several | - | Slc25a10 | -
Succinate fumarate transport  mitochondrial | Succinate [cytosol] + Fumarate [mitochondrion] ⇌ Fumarate [cytosol] + Succinate [mitochondrion] | several | - | Slc25a10 | -
Mitochondrial Carrier (MC) TCDB:2.A.29.2.2 | Fumarate [cytosol] + (S)-Malate [mitochondrion] ⇌ (S)-Malate [cytosol] + Fumarate [mitochondrion] | several | - | Slc25a10 | -
Dicarboxylate/tricarboxylate carrier (mal:akg), mitochondrial | 2-Oxoglutarate [mitochondrion] + (S)-Malate [cytosol] ⇌ 2-Oxoglutarate [cytosol] + (S)-Malate [mitochondrion] | several | - | Slc25a11 or Slc25a10 | -
Mitochondrial Carrier (MC) TCDB:2.A.29.2.2 | 2-Oxoglutarate [cytosol] + Succinate [mitochondrion] ⇌ 2-Oxoglutarate [mitochondrion] + Succinate [cytosol] | several | - | Slc25a10 | -
Dicarboxylate/tricarboxylate carrier (akg:cit), mitochondrial | 2-Oxoglutarate [cytosol] + Citrate [mitochondrion] ⇌ 2-Oxoglutarate [mitochondrion] + Citrate [cytosol] | several | - | Slc25a1 | -
Mitochondrial Carrier (MC) TCDB:2.A.29.7.2 | 2-Oxoglutarate [cytosol] + Cis-Aconitate [mitochondrion] ⇌ 2-Oxoglutarate [mitochondrion] + Cis-Aconitate [cytosol] | several | - | Slc25a1 | -
Mitochondrial Carrier (MC) TCDB:2.A.29.7.2 | Citrate [mitochondrion] + Cis-Aconitate [cytosol] ⇌ Citrate [cytosol] + Cis-Aconitate [mitochondrion] | several | - | Slc25a1 | -
Mitochondrial Carrier (MC) TCDB:2.A.29.7.2 | Isocitric Acid [mitochondrion] + Cis-Aconitate [cytosol] ⇌ Isocitric Acid [cytosol] + Cis-Aconitate [mitochondrion] | several | - | Slc25a1 | -
Mitochondrial Carrier (MC) TCDB:2.A.29.7.2 | Succinate [cytosol] + Cis-Aconitate [mitochondrion] ⇌ Succinate [mitochondrion] + Cis-Aconitate [cytosol] | several | - | Slc25a1 | -
Mitochondrial Carrier (MC) TCDB:2.A.29.7.2 | (S)-Malate [cytosol] + Cis-Aconitate [mitochondrion] ⇌ (S)-Malate [mitochondrion] + Cis-Aconitate [cytosol] | several | - | Slc25a1 | -
Mitochondrial Carrier (MC) TCDB:2.A.29.7.2 | Oxalate [cytosol] + Cis-Aconitate [mitochondrion] ⇌ Cis-Aconitate [cytosol] + Oxalate [mitochondrion] | several | - | Slc25a1 | -
Mitochondrial Carrier (MC) TCDB:2.A.29.7.2 | H+ [cytosol] + 2-Oxoglutarate [mitochondrion] + Cis-Aconitate [cytosol] → H+ [mitochondrion] + 2-Oxoglutarate [cytosol] + Cis-Aconitate [mitochondrion] | several | - | Slc25a1 | -
Mitochondrial Carrier (MC) TCDB:2.A.29.7.2 | Phosphoenolpyruvate [cytosol] + Cis-Aconitate [mitochondrion] → Phosphoenolpyruvate [mitochondrion] + Cis-Aconitate [cytosol] | several | - | Slc25a1 | -
Mitochondrial Carrier (MC) TCDB:2.A.29.7.2 | H+ [cytosol] + Succinate [mitochondrion] + Cis-Aconitate [cytosol] → H+ [mitochondrion] + Succinate [cytosol] + Cis-Aconitate [mitochondrion] | several | - | Slc25a1 | -
Succinate transport  mitochondrial | Orthophosphate [mitochondrion] + Succinate [cytosol] ⇌ Orthophosphate [cytosol] + Succinate [mitochondrion] | several | - | Slc25a10 | -
Mitochondrial Carrier (MC) TCDB:2.A.29.2.2 | Succinate [cytosol] + Sulfate [mitochondrion] ⇌ Sulfate [cytosol] + Succinate [mitochondrion] | several | - | Slc25a10 | -
Malate:sulfate antiport, mitochondrial | (S)-Malate [cytosol] + Sulfate [mitochondrion] ⇌ (S)-Malate [mitochondrion] + Sulfate [cytosol] | several | - | Slc25a10 | -
Citrate transport  mitochondrial | Citrate [cytosol] + (S)-Malate [mitochondrion] ⇌ Citrate [mitochondrion] + (S)-Malate [cytosol] | several | - | Slc25a1 | -
Citrate transport  mitochondrial | Citrate [cytosol] + Phosphoenolpyruvate [mitochondrion] ⇌ Phosphoenolpyruvate [cytosol] + Citrate [mitochondrion] | several | - | Slc25a1 | -
Mitochondrial Carrier (MC) TCDB:2.A.29.7.2 | Citrate [cytosol] + Succinate [mitochondrion] ⇌ Citrate [mitochondrion] + Succinate [cytosol] | several | - | Slc25a1 | -
Citrate transport  mitochondrial | Citrate [cytosol] + Isocitric Acid [mitochondrion] ⇌ Citrate [mitochondrion] + Isocitric Acid [cytosol] | several | - | Slc25a1 | -
Mitochondrial Carrier (MC) TCDB:2.A.29.7.2 | Citrate [mitochondrion] + Oxalate [cytosol] ⇌ Citrate [cytosol] + Oxalate [mitochondrion] | several | - | Slc25a1 | -
Mitochondrial Carrier (MC) TCDB:2.A.29.7.2 | H+ [cytosol] + 2-Oxoglutarate [mitochondrion] + Citrate [cytosol] → H+ [mitochondrion] + 2-Oxoglutarate [cytosol] + Citrate [mitochondrion] | several | - | Slc25a1 | -
Mitochondrial Carrier (MC) TCDB:2.A.29.2.7 | 2-Oxoglutarate [cytosol] + Orthophosphate [mitochondrion] → Orthophosphate [cytosol] + 2-Oxoglutarate [mitochondrion] | several | - | Slc25a10 | -
Mitochondrial Carrier (MC) TCDB:2.A.29.7.2 | H+ [cytosol] + 2-Oxoglutarate [mitochondrion] + Isocitric Acid [cytosol] → H+ [mitochondrion] + 2-Oxoglutarate [cytosol] + Isocitric Acid [mitochondrion] | several | - | Slc25a1 | -
Mitochondrial Carrier (MC) TCDB:2.A.29.2.1 | 2-Oxoglutarate [mitochondrion] + Reduced Glutathione [cytosol] ⇌ 2-Oxoglutarate [cytosol] + Reduced Glutathione [mitochondrion] | several | - | Slc25a11 | -
Mitochondrial Carrier (MC) TCDB:2.A.29.2.7 | Orthophosphate [mitochondrion] + Reduced Glutathione [cytosol] ⇌ Orthophosphate [cytosol] + Reduced Glutathione [mitochondrion] | several | - | Slc25a10 | -
Dicarboxylate/tricarboxylate carrier (mal:icit), mitochondrial | Isocitric Acid [mitochondrion] + (S)-Malate [cytosol] ⇌ (S)-Malate [mitochondrion] + Isocitric Acid [cytosol] | several | - | Slc25a1 | -
Mitochondrial Carrier (MC) TCDB:2.A.29.7.2 | Isocitric Acid [mitochondrion] + Succinate [cytosol] ⇌ Isocitric Acid [cytosol] + Succinate [mitochondrion] | several | - | Slc25a1 | -
Mitochondrial Carrier (MC) TCDB:2.A.29.7.2 | Isocitric Acid [mitochondrion] + Oxalate [cytosol] ⇌ Isocitric Acid [cytosol] + Oxalate [mitochondrion] | several | - | Slc25a1 | -
Mitochondrial Carrier (MC) TCDB:2.A.29.7.2 | H+ [cytosol] + Isocitric Acid [cytosol] + Succinate [mitochondrion] → H+ [mitochondrion] + Isocitric Acid [mitochondrion] + Succinate [cytosol] | several | - | Slc25a1 | -
Mitochondrial Carrier (MC) TCDB:2.A.29.7.2 | Phosphoenolpyruvate [cytosol] + Isocitric Acid [mitochondrion] → Phosphoenolpyruvate [mitochondrion] + Isocitric Acid [cytosol] | several | - | Slc25a1 | -
Mitochondrial Carrier (MC) TCDB:2.A.29.7.2 | H+ [cytosol] + (S)-Malate [mitochondrion] + Isocitric Acid [cytosol] → H+ [mitochondrion] + Isocitric Acid [mitochondrion] + (S)-Malate [cytosol] | several | - | Slc25a1 | -
Malate:sulfite antiport, mitochondrial | Sulfite [mitochondrion] + (S)-Malate [cytosol] ⇌ Sulfite [cytosol] + (S)-Malate [mitochondrion] | several | - | Slc25a10 | -
Malate transport  mitochondrial | Orthophosphate [mitochondrion] + (S)-Malate [cytosol] ⇌ Orthophosphate [cytosol] + (S)-Malate [mitochondrion] | several | - | Slc25a10 | -
Malate:thiosulfate antiport, mitochondrial | (S)-Malate [cytosol] + Thiosulfate [mitochondrion] ⇌ (S)-Malate [mitochondrion] + Thiosulfate [cytosol] | several | - | Slc25a10 | -
Mitochondrial Carrier (MC) TCDB:2.A.29.7.2 | H+ [cytosol] + (S)-Malate [mitochondrion] + Cis-Aconitate [cytosol] → H+ [mitochondrion] + (S)-Malate [cytosol] + Cis-Aconitate [mitochondrion] | several | - | Slc25a1 | -
Dicarboxylate/tricarboxylate carrier (mal:oaa), mitochondrial | Oxaloacetate [cytosol] + (S)-Malate [mitochondrion] ⇌ (S)-Malate [cytosol] + Oxaloacetate [mitochondrion] | several | - | - | -
HMR 4964 | H+ [cytosol] + Citrate [cytosol] + (S)-Malate [mitochondrion] → H+ [mitochondrion] + Citrate [mitochondrion] + (S)-Malate [cytosol] | several | - | Slc25a1 | -
HMR 4957 | Citrate [mitochondrion] → Citrate [cytosol] | several | - | - | -
Mitochondrial Carrier (MC) TCDB:2.A.29.7.2 | H+ [cytosol] + Citrate [cytosol] + Succinate [mitochondrion] → H+ [mitochondrion] + Citrate [mitochondrion] + Succinate [cytosol] | several | - | Slc25a1 | -
Mitochondrial Carrier (MC) TCDB:2.A.29.2.2 | Sulfite [mitochondrion] + Succinate [cytosol] ⇌ Sulfite [cytosol] + Succinate [mitochondrion] | several | - | Slc25a10 | -
Mitochondrial Carrier (MC) TCDB:2.A.29.7.2 | H+ [cytosol] + Citrate [cytosol] + Oxalate [mitochondrion] → H+ [mitochondrion] + Citrate [mitochondrion] + Oxalate [cytosol] | several | - | Slc25a1 | -
Mitochondrial Carrier (MC) TCDB:2.A.29.2.7 | Orthophosphate [mitochondrion] + Oxalate [cytosol] ⇌ Orthophosphate [cytosol] + Oxalate [mitochondrion] | several | - | Slc25a10 | -
Mitochondrial Carrier (MC) TCDB:2.A.29.7.2 | H+ [cytosol] + Isocitric Acid [cytosol] + Oxalate [mitochondrion] → H+ [mitochondrion] + Isocitric Acid [mitochondrion] + Oxalate [cytosol] | several | - | Slc25a1 | -
Mitochondrial Carrier (MC) TCDB:2.A.29.7.2 | H+ [cytosol] + Cis-Aconitate [cytosol] + Oxalate [mitochondrion] → H+ [mitochondrion] + Oxalate [cytosol] + Cis-Aconitate [mitochondrion] | several | - | Slc25a1 | -
NH3 mitochondrial transport | Ammonium [cytosol] ⇌ Ammonium [mitochondrion] | several | - | - | -
Active transport | Putrescine [mitochondrion] ⇌ Putrescine [cytosol] | several | - | - | -
Postulated transport reaction | Thymine [cytosol] → Thymine [mitochondrion] | several | - | - | -
Postulated transport reaction | 3-Phospho-D-Glycerate [mitochondrion] → 3-Phospho-D-Glycerate [cytosol] | several | - | - | -
Facilitated diffusion | Dgmp [mitochondrion] → Dgmp [cytosol] | several | - | - | -
Facilitated diffusion | Folate [cytosol] → Folate [mitochondrion] | several | - | - | -
Facilitated diffusion | Pantetheine [mitochondrion] ⇌ Pantetheine [cytosol] | several | - | - | -
Facilitated diffusion | 5,6-Dihydrothymine [mitochondrion] → 5,6-Dihydrothymine [cytosol] | several | - | - | -
Postulated transport reaction | 5Beta-Cholestane-3Alpha,7Alpha,26-Triol [mitochondrion] ⇌ 5Beta-Cholestane-3Alpha,7Alpha,26-Triol [cytosol] | several | - | - | -
Vesicular transport | L-Tyrosine [cytosol] → L-Tyrosine [mitochondrion] | several | - | - | -
Facilitated diffusion | Deoxythymidine-5'-Phosphate [cytosol] ⇌ Deoxythymidine-5'-Phosphate [mitochondrion] | several | - | - | -
Biosynthesis of Steroids Enzyme Catalyzed | 2 H2O + 4Alpha-Methylzymosterol → 6 H+ + CO2 + Zymosterol | endoplasmic reticulum | - | - | -
Propanoyl-CoA transport, mitochondria | Propanoyl Coenzyme A [cytosol] ⇌ Propanoyl Coenzyme A [mitochondrion] | several | - | - | -
Alanine transport from mitochondia to cytoplasm | L-Alanine [cytosol] → L-Alanine [mitochondrion] | several | - | - | -
Transport reaction | L-Serine [cytosol] → L-Serine [mitochondrion] | several | - | - | -
Methionine transport, mitochondria | L-Methionine [cytosol] → L-Methionine [mitochondrion] | several | - | - | -
Transport reaction | L-Cysteine [cytosol] → L-Cysteine [mitochondrion] | several | - | - | -
Transport reaction | L-Threonine [cytosol] → L-Threonine [mitochondrion] | several | - | - | -
Postulated transport reaction | Octadecenoyl Coenzyme A (N-C18:1 Coenzyme A) [cytosol] ⇌ Octadecenoyl Coenzyme A (N-C18:1 Coenzyme A) [mitochondrion] | several | - | - | -
Postulated transport reaction | Palmitoleyl Coenzyme A [cytosol] ⇌ Palmitoleyl Coenzyme A [mitochondrion] | several | - | - | -
Major Facilitator(MFS) TCDB:2.A.1.4.7 | Orthophosphate [mitochondrion] + Glycerol 3-Phosphate [cytosol] → Orthophosphate [cytosol] + Glycerol 3-Phosphate [mitochondrion] | several | - | Slc37a1 | -
Postulated transport reaction | L-2-Aminoadipate [mitochondrion] + L-Allysine [cytosol] ⇌ L-2-Aminoadipate [cytosol] + L-Allysine [mitochondrion] | several | - | - | -
Transport of 3aib D into mitochondria | D-3-Amino-Isobutanoate [cytosol] ⇌ D-3-Amino-Isobutanoate [mitochondrion] | several | - | - | -
S Adenosyl L methionine reversible transport  mitochondrial | S-Adenosyl-L-Methionine [cytosol] ⇌ S-Adenosyl-L-Methionine [mitochondrion] | several | - | - | -
S-Adenosyl-L-methionine reversible transport, mitochondrial | S-Adenosyl-L-Methionine [cytosol] + S-Adenosyl-L-Homocysteine [mitochondrion] ⇌ S-Adenosyl-L-Homocysteine [cytosol] + S-Adenosyl-L-Methionine [mitochondrion] | several | - | Slc25a26 | -
S adenosyl L homocysteine reversible transport  mitochondrial | S-Adenosyl-L-Homocysteine [cytosol] ⇌ S-Adenosyl-L-Homocysteine [mitochondrion] | several | - | - | -
Transport of dATP into mitochondria | Deoxyadenosine Triphosphate [cytosol] → Deoxyadenosine Triphosphate [mitochondrion] | several | - | - | -
Transport of dCTP into mitochondria | Deoxycytidine-5'-Triphosphate [cytosol] → Deoxycytidine-5'-Triphosphate [mitochondrion] | several | - | - | -
Transport of dGTP into mitochondria | Deoxyguanosine-5'-Triphosphate [cytosol] → Deoxyguanosine-5'-Triphosphate [mitochondrion] | several | - | - | -
Dihydroxyacetone phosphate transport  mitochondrial | Dihydroxyacetone Phosphate [mitochondrion] → Dihydroxyacetone Phosphate [cytosol] | several | - | - | -
Transport of dTTP into mitochondria | Deoxythymidine-5'-Triphosphate [cytosol] → Deoxythymidine-5'-Triphosphate [mitochondrion] | several | - | - | -
Glutamate semi-aldehyde transport, mitochondrial | L-Glutamate 5-Semialdehyde [mitochondrion] ⇌ L-Glutamate 5-Semialdehyde [cytosol] | several | - | - | -
Nad transport, mitochondrial | NAD+ [cytosol] ⇌ NAD+ [mitochondrion] | several | - | - | -
Diphopshate transporter, mitochondrial | Diphosphate [cytosol] ⇌ Diphosphate [mitochondrion] | several | - | - | -
Transport of ubiquinol into cytosol | Ubiquinol-10 [mitochondrion] ⇌ Ubiquinol-10 [cytosol] | several | - | - | -
Transport of ubiquinone into mitochondria | Ubiquinone-10 [cytosol] ⇌ Ubiquinone-10 [mitochondrion] | several | - | - | -
Intra-Cellular Transport of Acetyl-Glycine | Acetyl-Glycine [mitochondrion] ⇌ Acetyl-Glycine [cytosol] | several | - | - | -
Intra-Cellular Transport of Acetyl-Threonine | Acetyl-Threonine [mitochondrion] ⇌ Acetyl-Threonine [cytosol] | several | - | - | -
Transport of N-Acetylmethionine, Intracellular | N-Acetylmethionine [cytosol] ⇌ N-Acetylmethionine [mitochondrion] | several | - | - | -
Transport of Prostaglandin A2, Intracellular | Prostaglandin-A2 [mitochondrion] ⇌ Prostaglandin-A2 [cytosol] | several | - | - | -
Transport of L-Saccharopinate, Intracellular | L-Saccharopinate [cytosol] ⇌ L-Saccharopinate [mitochondrion] | several | - | - | -
Transport of Acetyl Isoleucine, Intracellular | Acetyl Isoleucine (Chemspider Id: 9964364) [mitochondrion] ⇌ Acetyl Isoleucine (Chemspider Id: 9964364) [cytosol] | several | - | - | -
Transport of Acetyl Leucine, Intracellular | N-Acetylleucine [mitochondrion] ⇌ N-Acetylleucine [cytosol] | several | - | - | -
Transport of Acetyl Homoserine, Intracellular | Acetylhomoserine [mitochondrion] ⇌ Acetylhomoserine [cytosol] | several | - | - | -
Glycolate transport, mitochondria | Glycolate [cytosol] ⇌ Glycolate [mitochondrion] | several | - | - | -
Intracellular Transport for Benzoyl-Glycine | N-Benzoylglycinate [mitochondrion] ⇌ N-Benzoylglycinate [cytosol] | several | - | - | -
Transport of Phenylacetylglycine, Mitochondrial | Phenylacetylglycine [mitochondrion] ⇌ Phenylacetylglycine [cytosol] | several | - | - | -
Transport of Hexanoate (N-C6:0), Mitochondrial | Hexanoate (N-C6:0) [mitochondrion] ⇌ Hexanoate (N-C6:0) [cytosol] | several | - | - | -
Phenylacetaldehyde transport  mitochondrial | Phenylacetaldehyde [cytosol] ⇌ Phenylacetaldehyde [mitochondrion] | several | - | - | -
Intracellular Transport of Benzoate | Benzoate [cytosol] ⇌ Benzoate [mitochondrion] | several | - | - | -
Transport of Phosphatidate, Mitochondrial | Phosphatidate [cytosol] ⇌ Phosphatidate [mitochondrion] | several | - | - | -
5,10-Methylenetetrahydrofolate transport from the cytosol to the mitochondria | 5,10-Methylenetetrahydrofolate [cytosol] ⇌ 5,10-Methylenetetrahydrofolate [mitochondrion] | several | - | - | -
Transport of 2-Methyl-3-Oxopropanoate, Mitochondrial | 2-Methyl-3-Oxopropanoate [cytosol] → 2-Methyl-3-Oxopropanoate [mitochondrion] | several | - | - | -
Transport of Methylmalonate, Mitochondrial | Methylmalonate [mitochondrion] ⇌ Methylmalonate [cytosol] | several | - | - | -
Transport of 3-(4-Hydroxyphenyl)Lactate, Mitochondrial | H+ [cytosol] + 3-(4-Hydroxyphenyl)Lactate [cytosol] ⇌ H+ [mitochondrion] + 3-(4-Hydroxyphenyl)Lactate [mitochondrion] | several | - | - | -
Transport of 3-Hydroxy-Isobutyrate, Mitochondrial | 3-Hydroxy-2-Methylpropanoate [mitochondrion] → 3-Hydroxy-2-Methylpropanoate [cytosol] | several | - | - | -
Transport of 3-Hydroxypropionate, Mitochondrial | 3-Hydroxypropionate [cytosol] ⇌ 3-Hydroxypropionate [mitochondrion] | several | - | - | -
Transport of N-Acetyl-L-Glutamate, Mitochondrial | N-Acetyl-L-Glutamate [cytosol] ⇌ N-Acetyl-L-Glutamate [mitochondrion] | several | - | - | -
Transport of Lipoamide, Mitochondrial | H+ [mitochondrion] + Lipoamide [mitochondrion] ⇌ H+ [cytosol] + Lipoamide [cytosol] | several | - | - | -
Transport of L-Homoserine, Mitochondrial | L-Homoserine [mitochondrion] ⇌ L-Homoserine [cytosol] | several | - | - | -
Transport of Phosphatidyl Glycerol Phosphate, Mitochondrial | Phosphatidyl Glycerol Phosphate [mitochondrion] ⇌ Phosphatidyl Glycerol Phosphate [cytosol] | several | - | - | -
Transport of Prostaglandin E2, Mitochondrial | Prostaglandin E2 [mitochondrion] ⇌ Prostaglandin E2 [cytosol] | several | - | - | -
Transport of Phosphatidylglycerol, Endoplasmatic Reticulum | Phosphatidylglycerol [mitochondrion] ⇌ Phosphatidylglycerol [cytosol] | several | - | - | -
Formimidoyltransferase cyclodeaminase reversible | 2 H+ + 5-Formiminotetrahydrofolate ⇌ Ammonium + 5,10-Methenyltetrahydrofolate | cytosol | 4.3.1.4 | Ftcd | -

Subsystem: Transport, mitochondrial